A KEGG organism pathway
Organism: Massilia sp. B-10 (Prokaryotes > Bacteria > Pseudomonadati > Pseudomonadota)
Projected from a reference pathway through KEGG orthologs, so not all of it need apply to this organism.
Only part of this genome's gene assignments is listed here.

[Reaction sequence 1 (genes listed for only part of it)]
Step 1: Octanoyl-[acp] => [Lipoyl-carrier protein E2]-N6-octanoyl-L-lysine. Octanoyl-[acp] + Lipoyl-carrier protein E2 <=> [Lipoyl-carrier protein E2]-N6-octanoyl-L-lysine + Acyl-carrier protein (R12427, EC 2.3.1.181). Catalysed by lipoyl(octanoyl) transferase: lipB (LP420_20720).
Step 2: [Lipoyl-carrier protein E2]-N6-octanoyl-L-lysine => Enzyme N6-(dihydrolipoyl)lysine. Reaction R12423.
Step 3: From the substrate of step 1: Octanoyl-[acp] => [Glycine cleavage system H]-N6-octanoyl-L-lysine. Octanoyl-[acp] + Glycine cleavage system H <=> [Glycine cleavage system H]-N6-octanoyl-L-lysine + Acyl-carrier protein (R12428, EC 2.3.1.181). Catalysed by lipoyl(octanoyl) transferase: lipB.
Step 4: [Glycine cleavage system H]-N6-octanoyl-L-lysine => Dihydrolipoylprotein. Reaction R12424.

[Further reactions]
* 2,5-Diamino-6-(5-phospho-D-ribosylamino)pyrimidin-4(3H)-one => 5-Amino-6-(5'-phosphoribosylamino)uracil. 2,5-Diamino-6-(5-phospho-D-ribosylamino)pyrimidin-4(3H)-one + H2O <=> 5-Amino-6-(5'-phosphoribosylamino)uracil + Ammonia (R03459, EC 3.5.4.26). Catalysed by diaminohydroxyphosphoribosylaminopyrimidine deaminase / 5-amino-6-(5-phosphoribosylamino)uracil reductase: ribD (LP420_06605).
* 5-Amino-6-(5'-phosphoribosylamino)uracil => 5-Amino-6-(5'-phospho-D-ribitylamino)uracil. 5-Amino-6-(5'-phospho-D-ribitylamino)uracil + NADP+ <=> 5-Amino-6-(5'-phosphoribosylamino)uracil + NADPH + H+ (R03458, EC 1.1.1.193). Catalysed by diaminohydroxyphosphoribosylaminopyrimidine deaminase / 5-amino-6-(5-phosphoribosylamino)uracil reductase: ribD.
* 3-Methyl-2-oxobutanoic acid => 2-Dehydropantoate. 5,10-Methylenetetrahydrofolate + 3-Methyl-2-oxobutanoic acid + H2O <=> Tetrahydrofolate + 2-Dehydropantoate (R01226, EC 2.1.2.11). Catalysed by 3-methyl-2-oxobutanoate hydroxymethyltransferase: panB (LP420_24375).

The pathway described above: Biosynthesis of cofactors - Massilia sp. B-10
KEGG pathway masb01240
Class: Pathway map
